# Metabolic pathways - Halarchaeum sp. CBA1220 (part 3 of 5)
KEGG pathway halr01100
Organism: Halarchaeum sp. CBA1220 (Prokaryotes > Archaea > Methanobacteriota > Halarchaeum)
Genes are placed on KEGG's reference pathway by orthology. The organism may not use every step.

## Cobalamin biosynthesis, cobyrinate a,c-diamide => cobalamin (module M00122, partly present)
(1) Cob(II)yrinate a,c diamide <=> Adenosyl cobyrinate a,c diamide. 2 ATP + 2 Cob(II)yrinate a,c diamide + [Reduced NADPH---hemoprotein reductase] <=> 2 Triphosphate + 2 Adenosyl cobyrinate a,c diamide + [Oxidized NADPH---hemoprotein reductase] (R12184, EC 2.5.1.17). Catalysed by cob(I)alamin adenosyltransferase: EFA46_000725; cob(I)alamin adenosyltransferase: EFA46_013430.
(2) Adenosyl cobyrinate a,c diamide <=> Adenosyl cobyrinate hexaamide. Adenosyl cobyrinate a,c diamide + 4 L-Glutamine + 4 ATP + 4 H2O <=> Adenosyl cobyrinate hexaamide + 4 L-Glutamate + 4 Orthophosphate + 4 ADP (R05225, EC 6.3.5.10). Catalysed by adenosylcobyric acid synthase: EFA46_013425.
(3) Adenosyl cobyrinate hexaamide <=> Adenosyl cobinamide. ATP + Adenosyl cobyrinate hexaamide + (R)-1-Aminopropan-2-ol <=> ADP + Orthophosphate + Adenosyl cobinamide (R07302, EC 6.3.1.10). Catalysed by adenosylcobinamide-phosphate synthase: cobD (EFA46_013465).
(4) Adenosyl cobinamide <=> Adenosyl cobinamide phosphate. Reaction R05221 or R06558. No gene is listed for this step.
- Alternative to steps 3-4: Adenosyl cobyrinate hexaamide <=> Adenosyl cobinamide phosphate. Adenosyl cobyrinate hexaamide + D-1-Aminopropan-2-ol O-phosphate + ATP <=> Adenosyl cobinamide phosphate + ADP + Orthophosphate (R06529, EC 6.3.1.10). Catalysed by adenosylcobinamide-phosphate synthase: cobD.
(5) Adenosyl cobinamide phosphate <=> Adenosine-GDP-cobinamide. Adenosyl cobinamide phosphate + GTP <=> Adenosine-GDP-cobinamide + Diphosphate (R05222, EC 2.7.7.62). Catalysed by adenosylcobinamide-phosphate guanylyltransferase: EFA46_013455.
(6) New starting compound: Dimethylbenzimidazole <=> N1-(5-Phospho-alpha-D-ribosyl)-5,6-dimethylbenzimidazole. Reaction R04148. No gene is listed for this step.
(7) N1-(5-Phospho-alpha-D-ribosyl)-5,6-dimethylbenzimidazole <=> alpha-Ribazole. Reaction R04594. No gene is listed for this step.
(8) Adenosine-GDP-cobinamide + alpha-Ribazole <=> Cobamide coenzyme. Cobamide coenzyme + GMP <=> Adenosine-GDP-cobinamide + alpha-Ribazole (R05223, EC 2.7.8.26). Catalysed by adenosylcobinamide-GDP ribazoletransferase: cobS (EFA46_013460).

## Methylcitrate cycle (module M00982, partly present)
(1) Oxaloacetate + Propanoyl-CoA <=> 2-Methylcitrate. 2-Methylcitrate + CoA <=> Propanoyl-CoA + Oxaloacetate + H2O (R00931, EC 2.3.3.5). Catalysed by 2-methylcitrate synthase: EFA46_002555.
(2) 2-Methylcitrate <=> 2-Methyl-trans-aconitate. Reaction R11263. No gene is listed for this step.
(3) 2-Methyl-trans-aconitate <=> (Z)-But-2-ene-1,2,3-tricarboxylate. Reaction R11264. No gene is listed for this step.
- Alternative to steps 2-3: 2-Methylcitrate <=> (Z)-But-2-ene-1,2,3-tricarboxylate. 2-Methylcitrate <=> (Z)-But-2-ene-1,2,3-tricarboxylate + H2O (R04424, EC 4.2.1.79). Catalysed by 2-methylcitrate dehydratase: EFA46_003425.
(4) (Z)-But-2-ene-1,2,3-tricarboxylate <=> (2S,3R)-3-Hydroxybutane-1,2,3-tricarboxylate. (2S,3R)-3-Hydroxybutane-1,2,3-tricarboxylate <=> (Z)-But-2-ene-1,2,3-tricarboxylate + H2O (R04425, EC 4.2.1.99). Catalysed by aconitate hydratase A / 2-methylisocitrate dehydratase: EFA46_004685, EFA46_014395.
(5) (2S,3R)-3-Hydroxybutane-1,2,3-tricarboxylate <=> Succinate. Reaction R00409. No gene is listed for this step.
(6) Succinate <=> Fumarate. Reaction R02164 (EFA46_000425, EFA46_000420, sdhC, EFA46_000415), as in step 8 of module M00009.
(7) Fumarate <=> (S)-Malate. Reaction R01082 (EFA46_008885), as in step 9 of module M00009.
(8) (S)-Malate <=> Oxaloacetate. Reaction R00342 (EFA46_004060), as in step 10 of module M00009.

## Shikimate pathway, phosphoenolpyruvate + erythrose-4P => chorismate (module M00022, partly present)
(1) Phosphoenolpyruvate + D-Erythrose 4-phosphate <=> 2-Dehydro-3-deoxy-D-arabino-heptonate 7-phosphate. Reaction R01826. No gene is listed for this step.
(2) 2-Dehydro-3-deoxy-D-arabino-heptonate 7-phosphate <=> 3-Dehydroquinate. Reaction R03083. No gene is listed for this step.
(3) 3-Dehydroquinate <=> 3-Dehydroshikimate. 3-Dehydroquinate <=> 3-Dehydroshikimate + H2O (R03084, EC 4.2.1.10). Catalysed by 3-dehydroquinate dehydratase I: EFA46_006075, EFA46_013500.
(4) 3-Dehydroshikimate <=> Shikimate. Shikimate + NADP+ <=> 3-Dehydroshikimate + NADPH + H+ (R02413, EC 1.1.1.25). Catalysed by shikimate dehydrogenase: EFA46_006695.
(5) Shikimate <=> Shikimate 3-phosphate. ATP + Shikimate <=> ADP + Shikimate 3-phosphate (R02412, EC 2.7.1.71). Catalysed by shikimate kinase: EFA46_010270.
(6) Shikimate 3-phosphate <=> 5-O-(1-Carboxyvinyl)-3-phosphoshikimate. Phosphoenolpyruvate + Shikimate 3-phosphate <=> Orthophosphate + 5-O-(1-Carboxyvinyl)-3-phosphoshikimate (R03460, EC 2.5.1.19). Catalysed by 3-phosphoshikimate 1-carboxyvinyltransferase: aroA (EFA46_010330).
(7) 5-O-(1-Carboxyvinyl)-3-phosphoshikimate <=> Chorismate. 5-O-(1-Carboxyvinyl)-3-phosphoshikimate <=> Chorismate + Orthophosphate (R01714, EC 4.2.3.5). Catalysed by chorismate synthase: aroC (EFA46_010335).

## Formaldehyde assimilation, serine pathway (module M00346, partly present)
(1) Glycine <=> L-Serine. 5,10-Methylenetetrahydrofolate + Glycine + H2O <=> Tetrahydrofolate + L-Serine (R00945, EC 2.1.2.1). Catalysed by glycine hydroxymethyltransferase: EFA46_000320, EFA46_013990.
(2) L-Serine <=> Hydroxypyruvate. Reaction R00588. No gene is listed for this step.
(3) Hydroxypyruvate <=> D-Glycerate. Reaction R01388. No gene is listed for this step.
(4) D-Glycerate <=> 2-Phospho-D-glycerate. D-Glycerate + ATP <=> 2-Phospho-D-glycerate + ADP (R08572, EC 2.7.1.165). Catalysed by glycerate 2-kinase: EFA46_006350.
(5) 2-Phospho-D-glycerate <=> Phosphoenolpyruvate. Reaction R00658 (eno), as in step 2 of module M00003.
(6) Phosphoenolpyruvate <=> Oxaloacetate. Reaction R00345 (ppc), as in step 3 of module M00173.
(7) Oxaloacetate <=> (S)-Malate. Reaction R00342 (EFA46_004060), as in step 10 of module M00009.
(8) (S)-Malate <=> L-Malyl-CoA. Reaction R01256. No gene is listed for this step.
(9) L-Malyl-CoA <=> Glyoxylate. Reaction R00473. No gene is listed for this step.
(10) Glyoxylate <=> Glycine. Reaction R00588. No gene is listed for this step.

## NAD biosynthesis, aspartate => quinolinate => NAD (module M00115, partly present)
(1) L-Aspartate <=> Iminoaspartate. L-Aspartate + Oxygen <=> Iminoaspartate + Hydrogen peroxide (R00481, EC 1.4.3.16). Catalysed by L-aspartate oxidase: EFA46_001955.
(2) Iminoaspartate <=> Quinolinate. Quinolinate + 2 H2O + Orthophosphate <=> Iminoaspartate + Glycerone phosphate (R04292, EC 2.5.1.72). Catalysed by quinolinate synthase: nadA (EFA46_001950).
(3) Quinolinate <=> Nicotinate D-ribonucleotide. Nicotinate D-ribonucleotide + Diphosphate + CO2 <=> Quinolinate + 5-Phospho-alpha-D-ribose 1-diphosphate (R03348, EC 2.4.2.19). Catalysed by nicotinate-nucleotide pyrophosphorylase (carboxylating): nadC (EFA46_001960).
(4) Nicotinate D-ribonucleotide <=> Deamino-NAD+. ATP + Nicotinate D-ribonucleotide <=> Diphosphate + Deamino-NAD+ (R03005, EC 2.7.7.1). Catalysed by nicotinamide-nucleotide adenylyltransferase: EFA46_006105.
(5) Deamino-NAD+ <=> NAD+. ATP + Deamino-NAD+ + Ammonia <=> AMP + Diphosphate + NAD+ (R00189, EC 6.3.1.5). Catalysed by NAD+ synthase: EFA46_002615, EFA46_008650.

## Riboflavin biosynthesis, fungi, GTP => riboflavin/FMN/FAD (module M00911, partly present)
(1) GTP <=> 2,5-Diamino-6-(5-phospho-D-ribosylamino)pyrimidin-4(3H)-one. Reaction R00425. No gene is listed for this step.
(2) 2,5-Diamino-6-(5-phospho-D-ribosylamino)pyrimidin-4(3H)-one => 2,5-Diamino-6-(5-phospho-D-ribitylamino)pyrimidin-4(3H)-one. 2,5-Diamino-6-(5-phospho-D-ribosylamino)pyrimidin-4(3H)-one + NADH + H+ <=> 2,5-Diamino-6-(5-phospho-D-ribitylamino)pyrimidin-4(3H)-one + NAD+ (R09375, EC 1.1.1.302). Catalysed by 2,5-diamino-6-(ribosylamino)-4(3H)-pyrimidinone 5'-phosphate reductase: EFA46_010215. Alternatively: 2,5-Diamino-6-(5-phospho-D-ribosylamino)pyrimidin-4(3H)-one + NADPH + H+ <=> 2,5-Diamino-6-(5-phospho-D-ribitylamino)pyrimidin-4(3H)-one + NADP+ (R09376, EC 1.1.1.302). Catalysed by 2,5-diamino-6-(ribosylamino)-4(3H)-pyrimidinone 5'-phosphate reductase: EFA46_010215.
(3) 2,5-Diamino-6-(5-phospho-D-ribitylamino)pyrimidin-4(3H)-one <=> 5-Amino-6-(5'-phospho-D-ribitylamino)uracil. Reaction R09377. No gene is listed for this step.
(4) 5-Amino-6-(5'-phospho-D-ribitylamino)uracil <=> 5-Amino-6-(1-D-ribitylamino)uracil. Reaction R07280. No gene is listed for this step.
(5) New starting compound: D-Ribulose 5-phosphate <=> L-3,4-Dihydroxybutan-2-one 4-phosphate. D-Ribulose 5-phosphate <=> L-3,4-Dihydroxybutan-2-one 4-phosphate + Formate (R07281, EC 4.1.99.12). Catalysed by 3,4-dihydroxy 2-butanone 4-phosphate synthase: ribB (EFA46_002475).
(6) 5-Amino-6-(1-D-ribitylamino)uracil + L-3,4-Dihydroxybutan-2-one 4-phosphate <=> 6,7-Dimethyl-8-(D-ribityl)lumazine. 5-Amino-6-(1-D-ribitylamino)uracil + L-3,4-Dihydroxybutan-2-one 4-phosphate <=> 6,7-Dimethyl-8-(D-ribityl)lumazine + 2 H2O + Orthophosphate (R04457, EC 2.5.1.78). Catalysed by 6,7-dimethyl-8-ribityllumazine synthase: EFA46_007010.
(7) 6,7-Dimethyl-8-(D-ribityl)lumazine <=> Riboflavin. 2 6,7-Dimethyl-8-(D-ribityl)lumazine <=> Riboflavin + 5-Amino-6-(1-D-ribitylamino)uracil (R00066, EC 2.5.1.9). Catalysed by riboflavin synthase: EFA46_005170.
(8) Riboflavin <=> FMN. Reaction R00549. No gene is listed for this step.
(9) FMN <=> FAD. ATP + FMN <=> Diphosphate + FAD (R00161, EC 2.7.7.2). Catalysed by FAD synthetase: EFA46_008235.

## Lysine biosynthesis, mediated by LysW, 2-aminoadipate => lysine (module M00031, partly present)
(1) L-2-Aminoadipate <=> LysW-gamma-L-alpha-aminoadipate. Reaction R09775. No gene is listed for this step.
(2) LysW-gamma-L-alpha-aminoadipate <=> LysW-gamma-L-alpha-aminoadipyl 6-phosphate. LysW-gamma-L-alpha-aminoadipate + ATP <=> LysW-gamma-L-alpha-aminoadipyl 6-phosphate + ADP (R09776, EC 2.7.2.17). Catalysed by [amino group carrier protein]-L-2-aminoadipate/L-glutamate 6-kinase: EFA46_005460.
(3) LysW-gamma-L-alpha-aminoadipyl 6-phosphate <=> LysW-gamma-L-alpha-aminoadipate 6-semialdehyde. LysW-gamma-L-alpha-aminoadipyl 6-phosphate + NADPH + H+ <=> LysW-gamma-L-alpha-aminoadipate 6-semialdehyde + NADP+ + Orthophosphate (R09777, EC 1.2.1.103). Catalysed by [amino group carrier protein]-6-phospho-L-2-aminoadipate/5-phospho-L-glutamate reductase: EFA46_004290.
(4) LysW-gamma-L-alpha-aminoadipate 6-semialdehyde <=> LysW-gamma-L-lysine. LysW-gamma-L-alpha-aminoadipate 6-semialdehyde + L-Glutamate <=> LysW-gamma-L-lysine + 2-Oxoglutarate (R09778, EC 2.6.1.118). Catalysed by [amino-group carrier protein]-gamma-(L-lysyl/L-ornithyl)-L-glutamate aminotransferase: EFA46_004285.
(5) LysW-gamma-L-lysine <=> L-Lysine. LysW-gamma-L-lysine + H2O <=> L-Lysine + alpha-Aminoadipate carrier protein LysW (R09779, EC 3.5.1.130). Catalysed by [amino group carrier protein]-lysine/ornithine hydrolase: EFA46_004280.

## Pyrimidine degradation, uracil => beta-alanine, thymine => 3-aminoisobutanoate (module M00046, partly present)
(1) Uracil <=> 5,6-Dihydrouracil. Reaction R00978 or R00977. No gene is listed for this step.
(2) 5,6-Dihydrouracil <=> 3-Ureidopropionate. 5,6-Dihydrouracil + H2O <=> 3-Ureidopropionate (R02269, EC 3.5.2.2). Catalysed by dihydropyrimidinase: EFA46_013800, EFA46_014070.
(3) 3-Ureidopropionate <=> beta-Alanine. 3-Ureidopropionate + H2O <=> beta-Alanine + CO2 + Ammonia (R00905, EC 3.5.1.6). Catalysed by beta-ureidopropionase / N-carbamoyl-L-amino-acid hydrolase: EFA46_013805, EFA46_014065.
(4) New starting compound: Thymine <=> (R)-5,6-Dihydrothymine. Reaction R01415 or R11026. No gene is listed for this step.
(5) (R)-5,6-Dihydrothymine <=> (R)-3-Ureidoisobutyrate. (R)-5,6-Dihydrothymine + H2O <=> (R)-3-Ureidoisobutyrate (R03055, EC 3.5.2.2). Catalysed by dihydropyrimidinase: EFA46_013800, EFA46_014070.
(6) (R)-3-Ureidoisobutyrate <=> (R)-3-Amino-2-methylpropanoate. (R)-3-Ureidoisobutyrate + H2O <=> (R)-3-Amino-2-methylpropanoate + CO2 + Ammonia (R04666, EC 3.5.1.6). Catalysed by beta-ureidopropionase / N-carbamoyl-L-amino-acid hydrolase: EFA46_013805, EFA46_014065.

## Guanine ribonucleotide biosynthesis, IMP => GDP,GTP (module M00050, partly present)
(1) IMP <=> Xanthosine 5'-phosphate. IMP + NAD+ + H2O <=> Xanthosine 5'-phosphate + NADH + H+ (R01130, EC 1.1.1.205). Catalysed by IMP dehydrogenase: guaB (EFA46_007560).
(2) Xanthosine 5'-phosphate <=> GMP. ATP + Xanthosine 5'-phosphate + Ammonia <=> AMP + Diphosphate + GMP (R01230, EC 6.3.5.2). Catalysed by GMP synthase (glutamine-hydrolysing): guaA (EFA46_001725), EFA46_003720, EFA46_005805, EFA46_013885. Alternatively: ATP + Xanthosine 5'-phosphate + L-Glutamine + H2O <=> AMP + Diphosphate + GMP + L-Glutamate (R01231, EC 6.3.5.2). Catalysed by GMP synthase (glutamine-hydrolysing): guaA, EFA46_003720, EFA46_005805, EFA46_013885.
(3) GMP <=> GDP. Reaction R00332. No gene is listed for this step.
(4) GDP <=> GTP. ATP + GDP <=> ADP + GTP (R00330, EC 2.7.4.6). Catalysed by nucleoside-diphosphate kinase: ndk.

## Glucuronate degradation, glucuronate => pyruvate + glyceraldehyde-3P (module M00061, partly present)
(1) D-Glucuronate <=> D-Fructuronate (R01482, EC 5.3.1.12). Catalysed by glucuronate isomerase: uxaC (EFA46_011010).
(2) D-Fructuronate <=> D-Mannonate. Reaction R02454. No gene is listed for this step.
(3) D-Mannonate <=> 2-Dehydro-3-deoxy-D-gluconate. D-Mannonate <=> 2-Dehydro-3-deoxy-D-gluconate + H2O (R05606, EC 4.2.1.8). Catalysed by mannonate dehydratase: EFA46_011005.
(4) 2-Dehydro-3-deoxy-D-gluconate <=> 2-Dehydro-3-deoxy-6-phospho-D-gluconate. Reaction R01541 (EFA46_005420), as in step 2 of module M00308.
(5) 2-Dehydro-3-deoxy-6-phospho-D-gluconate <=> Pyruvate + D-Glyceraldehyde 3-phosphate. Reaction R05605 (EFA46_002150), as in step 3 of module M00308.

## Galacturonate degradation, bacteria, galacturonate => pyruvate + glyceraldehyde-3P (module M00631, partly present)
(1) D-Galacturonate <=> D-Tagaturonate (R01983, EC 5.3.1.12). Catalysed by glucuronate isomerase: uxaC.
(2) D-Tagaturonate <=> D-Altronate. Reaction R02555. No gene is listed for this step.
(3) D-Altronate <=> 2-Dehydro-3-deoxy-D-gluconate. D-Altronate <=> 2-Dehydro-3-deoxy-D-gluconate + H2O (R01540, EC 4.2.1.7). Catalysed by altronate dehydratase small subunit: EFA46_013385; altronate dehydratase large subunit: EFA46_013380, EFA46_013390.
(4) 2-Dehydro-3-deoxy-D-gluconate <=> 2-Dehydro-3-deoxy-6-phospho-D-gluconate. Reaction R01541 (EFA46_005420), as in step 2 of module M00308.
(5) 2-Dehydro-3-deoxy-6-phospho-D-gluconate <=> Pyruvate + D-Glyceraldehyde 3-phosphate. Reaction R05605 (EFA46_002150), as in step 3 of module M00308.

## Betaine degradation, bacteria, betaine => pyruvate (module M00975, partly present)
(1) Betaine <=> N,N-Dimethylglycine. Reaction R13016. No gene is listed for this step.
(2) N,N-Dimethylglycine <=> Sarcosine. N,N-Dimethylglycine + Tetrahydrofolate + Oxygen <=> Sarcosine + 5,10-Methylenetetrahydrofolate + Hydrogen peroxide (R01564, EC 1.5.3.10). Catalysed by dimethylglycine oxidase: EFA46_013930.
(3) Sarcosine <=> Glycine. Sarcosine + H2O + Oxygen <=> Glycine + Formaldehyde + Hydrogen peroxide (R00610, EC 1.5.3.1). Catalysed by sarcosine oxidase: solA (EFA46_013950).
(4) Glycine <=> L-Serine. Reaction R00945 (EFA46_000320, EFA46_013990), as in step 1 of module M00346.
(5) L-Serine <=> Pyruvate. L-Serine <=> Pyruvate + Ammonia (R00220, EC 4.3.1.19). Catalysed by threonine dehydratase: EFA46_002885, EFA46_013985.

## Thiamine biosynthesis, archaea, AIR (+ NAD+) => TMP/TPP (module M00896, partly present)
(1) Glycine + NAD+ <=> ADP-5-ethyl-4-methylthiazole-2-carboxylate. NAD+ + Glycine + Hydrogen sulfide <=> Nicotinamide + ADP-5-ethyl-4-methylthiazole-2-carboxylate + 3 H2O (R12026, EC 2.4.2.59). Catalysed by sulfide-dependent adenosine diphosphate thiazole synthase: EFA46_011875.
(2) ADP-5-ethyl-4-methylthiazole-2-carboxylate <=> 2-(2-Carboxy-4-methylthiazol-5-yl)ethyl phosphate. Reaction R10711. No gene is listed for this step.
(3) New starting compound: Aminoimidazole ribotide <=> 4-Amino-2-methyl-5-(phosphooxymethyl)pyrimidine. Reaction R03472. No gene is listed for this step.
(4) 4-Amino-2-methyl-5-(phosphooxymethyl)pyrimidine <=> 4-Amino-5-hydroxymethyl-2-methylpyrimidine diphosphate. Reaction R04509 (thiD), as in step 3 of module M00899.
(5) 4-Amino-5-hydroxymethyl-2-methylpyrimidine diphosphate + 2-(2-Carboxy-4-methylthiazol-5-yl)ethyl phosphate <=> Thiamin monophosphate. 4-Amino-5-hydroxymethyl-2-methylpyrimidine diphosphate + 2-(2-Carboxy-4-methylthiazol-5-yl)ethyl phosphate <=> Thiamin monophosphate + Diphosphate + CO2 (R10712, EC 2.5.1.3). Catalysed by thiamine-phosphate pyrophosphorylase: thiE; hydroxymethylpyrimidine kinase / phosphomethylpyrimidine kinase / thiamine-phosphate diphosphorylase: thiD.
(6) Thiamin monophosphate <=> Thiamin diphosphate. ATP + Thiamin monophosphate <=> ADP + Thiamin diphosphate (R00617, EC 2.7.4.16). Catalysed by thiamine-monophosphate kinase: thiL (EFA46_002435).

## Phenylalanine biosynthesis, chorismate => phenylpyruvate => phenylalanine (module M00024, partly present)
(1) Chorismate <=> Prephenate (R01715, EC 5.4.99.5). Catalysed by chorismate mutase: EFA46_010275.
(2) Prephenate <=> Phenylpyruvate. Prephenate <=> Phenylpyruvate + H2O + CO2 (R01373, EC 4.2.1.51). Catalysed by prephenate dehydratase: pheA (EFA46_003355).
(3) Phenylpyruvate <=> L-Phenylalanine. L-Phenylalanine + 2-Oxoglutarate <=> Phenylpyruvate + L-Glutamate (R00694, EC 2.6.1.1, 2.6.1.9). Catalysed by aspartate aminotransferase: EFA46_006365, EFA46_007015, EFA46_007950; histidinol-phosphate aminotransferase: EFA46_008325.

## Tyrosine biosynthesis, chorismate => HPP => tyrosine (module M00025, partly present)
(1) Chorismate <=> Prephenate. Reaction R01715 (EFA46_010275), as in step 1 of module M00024.
(2) Prephenate <=> 3-(4-Hydroxyphenyl)pyruvate. Prephenate + NAD+ <=> 3-(4-Hydroxyphenyl)pyruvate + CO2 + NADH + H+ (R01728, EC 1.3.1.12). Catalysed by prephenate dehydrogenase: EFA46_010310.
(3) 3-(4-Hydroxyphenyl)pyruvate <=> L-Tyrosine. L-Tyrosine + 2-Oxoglutarate <=> 3-(4-Hydroxyphenyl)pyruvate + L-Glutamate (R00734, EC 2.6.1.1, 2.6.1.9). Catalysed by aspartate aminotransferase: EFA46_006365, EFA46_007015, EFA46_007950; histidinol-phosphate aminotransferase: EFA46_008325.

## Methionine degradation (module M00035, partly present)
(1) L-Methionine <=> S-Adenosyl-L-methionine. Orthophosphate + Diphosphate + S-Adenosyl-L-methionine <=> ATP + L-Methionine + H2O (R00177, EC 2.5.1.6). Catalysed by S-adenosylmethionine synthetase: EFA46_000045.
(2) S-Adenosyl-L-methionine <=> S-Adenosyl-L-homocysteine. S-Adenosyl-L-methionine + DNA cytosine <=> S-Adenosyl-L-homocysteine + 5-Methylcytosine in DNA (R04858, EC 2.1.1.37). Catalysed by DNA (cytosine-5)-methyltransferase 1: EFA46_015585, EFA46_015630.
(3) S-Adenosyl-L-homocysteine <=> L-Homocysteine. S-Adenosyl-L-homocysteine + H2O <=> Adenosine + L-Homocysteine (R00192, EC 3.13.2.1). Catalysed by adenosylhomocysteinase: EFA46_003495.
(4) L-Serine + L-Homocysteine <=> L-Cystathionine. Reaction R01290. No gene is listed for this step.

## C1-unit interconversion, prokaryotes (module M00140, partly present)
(1) Tetrahydrofolate <=> 5,10-Methylenetetrahydrofolate. Reaction R00945 (EFA46_000320, EFA46_013990), as in step 1 of module M00346.
(2) 5,10-Methylenetetrahydrofolate <=> 5,10-Methenyltetrahydrofolate. 5,10-Methylenetetrahydrofolate + NADP+ <=> 5,10-Methenyltetrahydrofolate + NADPH (R01220, EC 1.5.1.5). Catalysed by methylenetetrahydrofolate dehydrogenase (NADP+) / methenyltetrahydrofolate cyclohydrolase: EFA46_000310.
(3) 5,10-Methenyltetrahydrofolate <=> 10-Formyltetrahydrofolate. 5,10-Methenyltetrahydrofolate + H2O <=> 10-Formyltetrahydrofolate + H+ (R01655, EC 3.5.4.9). Catalysed by methylenetetrahydrofolate dehydrogenase (NADP+) / methenyltetrahydrofolate cyclohydrolase: EFA46_000310.
(4) 10-Formyltetrahydrofolate <=> Tetrahydrofolate. Reaction R00943. No gene is listed for this step.

## UDP-GalNAc biosynthesis, Fru-6P => UDP-GalNAc (module M01002, partly present)
(1) D-Fructose 6-phosphate <=> D-Glucosamine 6-phosphate. Reaction R00768 (glmS), as in step 1 of module M00909.
(2) D-Glucosamine 6-phosphate <=> D-Galactosamine 6-phosphate. Reaction R12220. No gene is listed for this step.
(3) D-Galactosamine 6-phosphate <=> alpha-D-Galactosamine 1-phosphate. Reaction R12221. No gene is listed for this step.
(4) alpha-D-Galactosamine 1-phosphate <=> N-Acetyl-alpha-D-galactosamine 1-phosphate. Acetyl-CoA + alpha-D-Galactosamine 1-phosphate <=> CoA + N-Acetyl-alpha-D-galactosamine 1-phosphate (R12242, EC 2.3.1.276). Catalysed by UDP-N-acetylglucosamine diphosphorylase / glucose-1-phosphate thymidylyltransferase / UDP-N-acetylgalactosamine diphosphorylase / glucosamine-1-phosphate N-acetyltransferase / galactosamine-1-phosphate N-acetyltransferase: EFA46_011310.
(5) N-Acetyl-alpha-D-galactosamine 1-phosphate <=> UDP-N-acetyl-D-galactosamine. UTP + N-Acetyl-alpha-D-galactosamine 1-phosphate <=> Diphosphate + UDP-N-acetyl-D-galactosamine (R10183, EC 2.7.7.83). Catalysed by UDP-N-acetylglucosamine diphosphorylase / glucose-1-phosphate thymidylyltransferase / UDP-N-acetylgalactosamine diphosphorylase / glucosamine-1-phosphate N-acetyltransferase / galactosamine-1-phosphate N-acetyltransferase: EFA46_011310.

## Serine biosynthesis, glycerate-3P => serine (module M00020, partly present)
(1) 3-Phospho-D-glycerate <=> 3-Phosphonooxypyruvate. 3-Phospho-D-glycerate + NAD+ <=> 3-Phosphonooxypyruvate + NADH + H+ (R01513, EC 1.1.1.95). Catalysed by D-3-phosphoglycerate dehydrogenase / 2-oxoglutarate reductase: EFA46_004260, EFA46_008320, EFA46_013765.
(2) 3-Phosphonooxypyruvate <=> O-Phospho-L-serine. Reaction R04173. No gene is listed for this step.
(3) O-Phospho-L-serine <=> L-Serine. O-Phospho-L-serine + H2O <=> L-Serine + Orthophosphate (R00582, EC 3.1.3.3). Catalysed by phosphoserine phosphatase: serB (EFA46_004265).

## Polyamine biosynthesis, arginine => agmatine => putrescine => spermidine (module M00133, partly present)
(1) L-Arginine <=> Agmatine. L-Arginine <=> Agmatine + CO2 (R00566, EC 4.1.1.19). Catalysed by arginine decarboxylase: EFA46_002390.
(2) Agmatine <=> Putrescine. Agmatine + H2O <=> Putrescine + Urea (R01157, EC 3.5.3.11). Catalysed by agmatinase: speB (EFA46_001135).
(3) New starting compound: S-Adenosyl-L-methionine <=> S-Adenosylmethioninamine. Reaction R00178. No gene is listed for this step.
(4) S-Adenosylmethioninamine + Putrescine <=> Spermidine. Reaction R01920. No gene is listed for this step.

## Proline biosynthesis, glutamate => proline (module M00015, partly present)
(1) L-Glutamate <=> L-Glutamyl 5-phosphate. ATP + L-Glutamate <=> ADP + L-Glutamyl 5-phosphate (R00239, EC 2.7.2.11). Catalysed by glutamate 5-kinase: proB (EFA46_008815).
(2) L-Glutamyl 5-phosphate <=> L-Glutamate 5-semialdehyde. L-Glutamate 5-semialdehyde + Orthophosphate + NADP+ <=> L-Glutamyl 5-phosphate + NADPH + H+ (R03313, EC 1.2.1.41). Catalysed by glutamate-5-semialdehyde dehydrogenase: EFA46_008820.
(3) L-Glutamate 5-semialdehyde <=> (S)-1-Pyrroline-5-carboxylate. L-Glutamate 5-semialdehyde <=> (S)-1-Pyrroline-5-carboxylate + H2O (R03314). Non-enzymatic.
(4) (S)-1-Pyrroline-5-carboxylate <=> L-Proline. Reaction R01251. No gene is listed for this step.

## UDP-Xyl/L-Ara biosynthesis, UDP-Glc => UDP-Xyl => UDP-L-Ala (module M00997, partly present)
(1) UDP-glucose <=> UDP-glucuronate. UDP-glucose + H2O + 2 NAD+ <=> UDP-glucuronate + 2 NADH + 2 H+ (R00286, EC 1.1.1.22). Catalysed by UDPglucose 6-dehydrogenase: EFA46_009390.
(2) UDP-glucuronate <=> UDP-D-xylose. UDP-glucuronate <=> UDP-D-xylose + CO2 (R01384, EC 4.1.1.35). Catalysed by UDP-glucuronate decarboxylase: EFA46_009350.
(3) UDP-D-xylose <=> UDP-L-arabinose. Reaction R01473. No gene is listed for this step.

## GDP-Man biosynthesis, Man => GDP-Man (module M01015, partly present)
(1) D-Mannose <=> D-Mannose 6-phosphate. Reaction R01326. No gene is listed for this step.
(2) D-Mannose 6-phosphate <=> D-Mannose 1-phosphate (R01818, EC 5.4.2.8). Catalysed by phosphomannomutase / phosphoglucomutase: glmM (EFA46_003145).
(3) D-Mannose 1-phosphate <=> GDP-mannose. GTP + D-Mannose 1-phosphate <=> Diphosphate + GDP-mannose (R00885, EC 2.7.7.13). Catalysed by mannose-1-phosphate guanylyltransferase: EFA46_002980.

## Further reactions
- Acetoacetyl-[acp] <=> (3R)-3-Hydroxybutanoyl-[acyl-carrier protein]. (3R)-3-Hydroxybutanoyl-[acyl-carrier protein] + NADP+ <=> Acetoacetyl-[acp] + NADPH + H+ (R04533, EC 1.1.1.100). Catalysed by 3-oxoacyl-[acyl-carrier protein] reductase: EFA46_002975, EFA46_014020.
- 3-Oxohexanoyl-[acp] <=> (3R)-3-Hydroxyhexanoyl-[acyl-carrier protein]. (3R)-3-Hydroxyhexanoyl-[acyl-carrier protein] + NADP+ <=> 3-Oxohexanoyl-[acp] + NADPH + H+ (R04953, EC 1.1.1.100). Catalysed by 3-oxoacyl-[acyl-carrier protein] reductase: EFA46_002975, EFA46_014020.
- 3-Oxooctanoyl-[acp] <=> (3R)-3-Hydroxyoctanoyl-[acyl-carrier protein]. (3R)-3-Hydroxyoctanoyl-[acyl-carrier protein] + NADP+ <=> 3-Oxooctanoyl-[acp] + NADPH + H+ (R04536, EC 1.1.1.100). Catalysed by 3-oxoacyl-[acyl-carrier protein] reductase: EFA46_002975, EFA46_014020.
- 3-Oxodecanoyl-[acp] <=> (3R)-3-Hydroxydecanoyl-[acyl-carrier protein]. (3R)-3-Hydroxydecanoyl-[acyl-carrier protein] + NADP+ <=> 3-Oxodecanoyl-[acp] + NADPH (R04534, EC 1.1.1.100). Catalysed by 3-oxoacyl-[acyl-carrier protein] reductase: EFA46_002975, EFA46_014020.
- 3-Oxododecanoyl-[acp] <=> (3R)-3-Hydroxydodecanoyl-[acyl-carrier protein]. (3R)-3-Hydroxydodecanoyl-[acyl-carrier protein] + NADP+ <=> 3-Oxododecanoyl-[acp] + NADPH + H+ (R04964, EC 1.1.1.100). Catalysed by 3-oxoacyl-[acyl-carrier protein] reductase: EFA46_002975, EFA46_014020.
- 3-Oxotetradecanoyl-[acp] <=> (3R)-3-Hydroxytetradecanoyl-[acyl-carrier protein]. (3R)-3-Hydroxytetradecanoyl-[acyl-carrier protein] + NADP+ <=> 3-Oxotetradecanoyl-[acp] + NADPH + H+ (R04566, EC 1.1.1.100). Catalysed by 3-oxoacyl-[acyl-carrier protein] reductase: EFA46_002975, EFA46_014020.
- 3-Oxohexadecanoyl-[acp] <=> (3R)-3-Hydroxypalmitoyl-[acyl-carrier protein]. (3R)-3-Hydroxypalmitoyl-[acyl-carrier protein] + NADP+ <=> 3-Oxohexadecanoyl-[acp] + NADPH + H+ (R04543, EC 1.1.1.100). Catalysed by 3-oxoacyl-[acyl-carrier protein] reductase: EFA46_002975, EFA46_014020.
- 3-Oxohexanoyl-CoA <=> Butanoyl-CoA + Acetyl-CoA. Acetyl-CoA + Butanoyl-CoA <=> CoA + 3-Oxohexanoyl-CoA (R01177, EC 2.3.1.9). Catalysed by acetyl-CoA C-acetyltransferase: EFA46_006850, EFA46_010060.
- Acetyl-CoA <=> Malonyl-CoA. ATP + Acetyl-CoA + HCO3- <=> ADP + Orthophosphate + Malonyl-CoA (R00742, EC 6.4.1.2). Catalysed by acetyl-CoA/propionyl-CoA/long-chain acyl-CoA carboxylase, biotin carboxylase, biotin carboxyl carrier protein: EFA46_000635; acetyl-CoA/propionyl-CoA carboxylase carboxyl transferase subunit: EFA46_000660; acetyl-CoA/propionyl-CoA carboxylase, PccX subunit: EFA46_000655.
- Propanoyl-CoA <=> (S)-Methylmalonyl-CoA. ATP + Propanoyl-CoA + HCO3- <=> ADP + Orthophosphate + (S)-Methylmalonyl-CoA (R01859, EC 6.4.1.3). Catalysed by acetyl-CoA/propionyl-CoA/long-chain acyl-CoA carboxylase, biotin carboxylase, biotin carboxyl carrier protein: EFA46_000635; acetyl-CoA/propionyl-CoA carboxylase carboxyl transferase subunit: EFA46_000660; acetyl-CoA/propionyl-CoA carboxylase, PccX subunit: EFA46_000655.
- Catechol <=> 2-Hydroxymuconate semialdehyde. Catechol + Oxygen <=> 2-Hydroxymuconate semialdehyde (R00816, EC 1.13.11.2). Catalysed by catechol 2,3-dioxygenase: EFA46_010390.
- 4-Methylcatechol <=> 2-Hydroxy-5-methyl-cis,cis-muconic semialdehyde. 4-Methylcatechol + Oxygen <=> 2-Hydroxy-5-methyl-cis,cis-muconic semialdehyde (R05295, EC 1.13.11.2). Catalysed by catechol 2,3-dioxygenase: EFA46_010390.
- 2-Oxoglutarate <=> L-Glutamate. L-Glutamate + NADP+ + H2O <=> 2-Oxoglutarate + Ammonia + NADPH + H+ (R00248, EC 1.4.1.3). Catalysed by glutamate dehydrogenase (NAD(P)+): EFA46_008035.
- 7,8-Dihydroneopterin <=> 6-(Hydroxymethyl)-7,8-dihydropterin. 7,8-Dihydroneopterin <=> Glycolaldehyde + 6-(Hydroxymethyl)-7,8-dihydropterin (R03504, EC 4.1.2.25). Catalysed by dihydroneopterin aldolase: EFA46_005200.
- 6-(Hydroxymethyl)-7,8-dihydropterin <=> 6-Hydroxymethyl-7,8-dihydropterin diphosphate. ATP + 6-(Hydroxymethyl)-7,8-dihydropterin <=> AMP + 6-Hydroxymethyl-7,8-dihydropterin diphosphate (R03503, EC 2.7.6.3). Catalysed by 2-amino-4-hydroxy-6-hydroxymethyldihydropteridine diphosphokinase: EFA46_008935.
- 6-(Hydroxymethyl)-7,8-dihydropterin <=> Dihydropteroate. 6-(Hydroxymethyl)-7,8-dihydropterin + 4-Aminobenzoate <=> Dihydropteroate + H2O (R03066, EC 2.5.1.15). Catalysed by dihydropteroate synthase: folP (EFA46_008930); dihydrofolate synthase / dihydropteroate synthase: folP (EFA46_006615).
- 6-Hydroxymethyl-7,8-dihydropterin diphosphate <=> Dihydropteroate. 6-Hydroxymethyl-7,8-dihydropterin diphosphate + 4-Aminobenzoate <=> Diphosphate + Dihydropteroate (R03067, EC 2.5.1.15). Catalysed by dihydropteroate synthase: folP; dihydrofolate synthase / dihydropteroate synthase: folP.
- Dihydropteroate <=> Dihydrofolate. ATP + Dihydropteroate + L-Glutamate <=> ADP + Orthophosphate + Dihydrofolate (R02237, EC 6.3.2.12). Catalysed by dihydrofolate synthase / dihydropteroate synthase: folP.
- Sirohydrochlorin <=> Cobalt-sirohydrochlorin. Sirohydrochlorin + Cobalt ion <=> Cobalt-sirohydrochlorin + 2 H+ (R05807, EC 4.99.1.3). Catalysed by sirohydrochlorin cobaltochelatase: EFA46_009225.
- Cobyrinate <=> Cob(II)yrinate a,c diamide. Cobyrinate + 2 L-Glutamine + 2 ATP + 2 H2O <=> Cob(II)yrinate a,c diamide + 2 L-Glutamate + 2 ADP + 2 Orthophosphate (R05815, EC 6.3.5.11). Catalysed by cobyrinic acid a,c-diamide synthase: EFA46_013435.
- Geranylgeranyl diphosphate <=> Prephytoene diphosphate. 2 Geranylgeranyl diphosphate <=> Diphosphate + Prephytoene diphosphate (R02065, EC 2.5.1.32). Catalysed by 15-cis-phytoene synthase: EFA46_012305.
- Prephytoene diphosphate <=> 15-cis-Phytoene. Prephytoene diphosphate <=> Diphosphate + 15-cis-Phytoene (R04218, EC 2.5.1.32). Catalysed by 15-cis-phytoene synthase: EFA46_012305.
- Hydrogenobyrinate <=> Hydrogenobyrinate a,c diamide. Hydrogenobyrinate + 2 L-Glutamine + 2 ATP + 2 H2O <=> Hydrogenobyrinate a,c diamide + 2 Orthophosphate + 2 L-Glutamate + 2 ADP (R05224, EC 6.3.5.9). Catalysed by cobyrinic acid a,c-diamide synthase: EFA46_013435.
- alpha-D-Glucose 6-phosphate <=> beta-D-Glucose 6-phosphate (R02739, EC 5.3.1.9). Catalysed by glucose-6-phosphate isomerase: EFA46_002335.
- L-Glutamate <=> L-Glutamyl-tRNA(Glu). tRNA(Glu) + L-Glutamate + ATP <=> L-Glutamyl-tRNA(Glu) + Diphosphate + AMP (R05578, EC 6.1.1.17). Catalysed by glutamyl-tRNA synthetase: EFA46_008405.
- 2-Phosphoglycolate <=> Glycolate. 2-Phosphoglycolate + H2O <=> Glycolate + Orthophosphate (R01334, EC 3.1.3.18). Catalysed by phosphoglycolate phosphatase: EFA46_001175; phosphoglycolate phosphatase: EFA46_007110.
- 3-Ketoglutaryl-[acp] methyl ester <=> 3-Hydroxyglutaryl-[acp] methyl ester. 3-Ketoglutaryl-[acp] methyl ester + NADPH + H+ <=> 3-Hydroxyglutaryl-[acp] methyl ester + NADP+ (R10116, EC 1.1.1.100). Catalysed by 3-oxoacyl-[acyl-carrier protein] reductase: EFA46_002975, EFA46_014020.
- 3-Ketopimeloyl-[acp] methyl ester <=> 3-Hydroxypimeloyl-[acp] methyl ester. 3-Ketopimeloyl-[acp] methyl ester + NADPH + H+ <=> 3-Hydroxypimeloyl-[acp] methyl ester + NADP+ (R10120, EC 1.1.1.100). Catalysed by 3-oxoacyl-[acyl-carrier protein] reductase: EFA46_002975, EFA46_014020.
- Guanosine <=> alpha-D-Ribose 1-phosphate. Guanosine + Orthophosphate <=> Guanine + alpha-D-Ribose 1-phosphate (R02147, EC 2.4.2.15). Catalysed by guanosine phosphorylase: EFA46_001835.
- D-Ribose 1,5-bisphosphate <=> D-Ribulose 1,5-bisphosphate (R10555, EC 5.3.1.29). Catalysed by ribose 1,5-bisphosphate isomerase: EFA46_000470, EFA46_013245.
